Nucleotide excision repair - Methanosarcina barkeri 3
KEGG pathway mbak03420
Organism: Methanosarcina barkeri 3 (Prokaryotes > Archaea > Methanobacteriota > Methanosarcina)
The steps and any description are KEGG's general ones. This genome's genes are matched to them by orthology.
Class: Genetic Information Processing > Replication and repair

Nucleotide excision repair (NER) is a mechanism to recognize and repair bulky DNA damage caused by compounds, environmental carcinogens, and exposure to UV-light. In humans hereditary defects in the NER pathway are linked to at least three diseases: xeroderma pigmentosum (XP), Cockayne syndrome (CS), and trichothiodystrophy (TTD). The repair of damaged DNA involves at least 30 polypeptides within two different sub-pathways of NER known as transcription-coupled repair (TCR-NER) and global genome repair (GGR-NER). TCR refers to the expedited repair of lesions located in the actively transcribed strand of genes by RNA polymerase II (RNAP II). In GGR-NER the first step of damage recognition involves XPC-hHR23B complex together with XPE complex (in prokaryotes, uvrAB complex). The following steps of GGR-NER and TCR-NER are similar.

Genes
* MSBR3_0204: Excinuclease ABC subunit A [K03701]
* MSBR3_0206: Excinuclease ABC subunit B [K03702]
* MSBR3_0205: Excinuclease ABC subunit C [K03703]
* MSBR3_2015: DNA repair helicase [K10844; EC 5.6.2.3]
* MSBR3_0017: Replication factor A (ssDNA-binding protein) [K07466]
* MSBR3_2315: DNA polymerase sliding clamp protein PCNA [K04802]
* MSBR3_1350: ATP-dependent DNA ligase [K10747; EC 6.5.1.1, 6.5.1.6, 6.5.1.7]
